Cardiolipin Biosynthesis CL(11:0/11:0/18:2(9Z,11Z)/23:0) (PW184321)

Organism: Homo sapiens
Category: Metabolic

Description:
Cardiolipin (CL) is an important component of the inner mitochondrial membrane where it constitutes about 20% of the total lipid composition. It is essential for the optimal function of numerous enzymes that are involved in mitochondrial energy metabolism (Wikipedia). Cardiolipin biosynthesis occurs mainly in the mitochondria, but there also exists an alternative synthesis route for CDP-diacylglycerol that takes place in the endoplasmic reticulum. This second route may supplement this pathway. All membrane-localized enzymes are coloured dark green in the image. First, dihydroxyacetone phosphate (or glycerone phosphate) from glycolysis is used by the cytosolic enzyme glycerol-3-phosphate dehydrogenase [NAD(+)] to synthesize sn-glycerol 3-phosphate. Second, the mitochondrial outer membrane enzyme glycerol-3-phosphate acyltransferase esterifies an acyl-group to the sn-1 position of sn-glycerol 3-phosphate to form 1-acyl-sn-glycerol 3-phosphate (lysophosphatidic acid or LPA). Third, the enzyme 1-acyl-sn-glycerol-3-phosphate acyltransferase converts LPA into phosphatidic acid (PA or 1,2-diacyl-sn-glycerol 3-phosphate) by esterifying an acyl-group to the sn-2 position of the glycerol backbone. PA is then transferred to the inner mitochondrial membrane to continue cardiolipin synthesis. Fourth, magnesium-dependent phosphatidate cytidylyltransferase catalyzes the conversion of PA into CDP-diacylglycerol. Fifth, CDP-diacylglycerol--glycerol-3-phosphate 3-phosphatidyltransferase synthesizes phosphatidylglycerophosphate (PGP). Sixth, phosphatidylglycerophosphatase and protein-tyrosine phosphatase dephosphorylates PGP to form phosphatidylglycerol (PG). Last, cardiolipin synthase catalyzes the synthesis of cardiolipin by transferring a phosphatidyl group from a second CDP-diacylglycerol to PG. It requires a divalent metal cation cofactor.

References:
PMID 16678169, PMID 21173190, PMID 22409430, PMID 18238778, PMID 16460752